Catabolism of salicylate esters (SalDE Operon activation) (SMP0542015)

Organism: Tannerella forsythia
Category: Metabolite Pathway / Metabolic
Propagated by homology from SMP0290494

Description
The salDE operon in Acinetobacter sp. strain ADP1 plays a critical role in the catabolism of ethyl salicylate, enabling the bacterium to utilize this aromatic ester as a carbon source. The operon is induced by the presence of ethyl salicylate through the action of the Arer protein, an aromatic-responsive transcriptional regulator. When ethyl salicylate is present in the environment, it binds to Arer, causing a conformational change that allows Arer to activate the transcription of the salDE operon. The operon encodes two key proteins: SalD, a transporter responsible for the uptake of ethyl salicylate into the cell, and SalE, an esterase that hydrolyzes ethyl salicylate into salicylate and ethanol. The salicylate produced by SalE serves as a critical inducer for the salAR operon, which encodes enzymes that further metabolize salicylate into catechol and ultimately feeding into the TCA cycle for energy production. Thus, the salDE operon acts as a crucial link between the transport and initial breakdown of ethyl salicylate and the activation of downstream metabolic pathways, enabling the bacterium to efficiently degrade and utilize this aromatic compound. The regulatory role of Arer ensures that the operon is expressed only when ethyl salicylate is available, optimizing the cell's metabolic response to environmental conditions.